# Histidine metabolism - Mycobacterium intracellulare subsp. yongonense
KEGG pathway myo00340
Organism: Mycobacterium intracellulare subsp. yongonense (Prokaryotes > Bacteria > Actinomycetota > Mycobacterium)
Derived from the reference map by orthology, which does not show that the pathway is active here.
Class: Metabolism > Amino acid metabolism

## Histidine biosynthesis, PRPP => histidine (module M00026, complete in this genome)
1) 5-Phospho-alpha-D-ribose 1-diphosphate <=> 1-(5-Phospho-D-ribosyl)-ATP. 1-(5-Phospho-D-ribosyl)-ATP + Diphosphate <=> ATP + 5-Phospho-alpha-D-ribose 1-diphosphate (R01071, EC 2.4.2.17). Catalysed by ATP phosphoribosyltransferase: OEM_22370.
2) 1-(5-Phospho-D-ribosyl)-ATP => Phosphoribosyl-AMP. 1-(5-Phospho-D-ribosyl)-ATP + H2O <=> Phosphoribosyl-AMP + Diphosphate (R04035, EC 3.6.1.31). Catalysed by phosphoribosyl-ATP pyrophosphohydrolase: OEM_22360.
3) Phosphoribosyl-AMP => 5-(5-Phospho-D-ribosylaminoformimino)-1-(5-phosphoribosyl)-imidazole-4-carboxamide. Phosphoribosyl-AMP + H2O <=> 5-(5-Phospho-D-ribosylaminoformimino)-1-(5-phosphoribosyl)-imidazole-4-carboxamide (R04037, EC 3.5.4.19). Catalysed by phosphoribosyl-AMP cyclohydrolase: OEM_29440.
4) 5-(5-Phospho-D-ribosylaminoformimino)-1-(5-phosphoribosyl)-imidazole-4-carboxamide <=> N-(5'-Phospho-D-1'-ribulosylformimino)-5-amino-1-(5''-phospho-D-ribosyl)-4-imidazolecarboxamide (R04640, EC 5.3.1.16). Catalysed by phosphoribosyl isomerase A: OEM_29470.
5) N-(5'-Phospho-D-1'-ribulosylformimino)-5-amino-1-(5''-phospho-D-ribosyl)-4-imidazolecarboxamide => D-erythro-1-(Imidazol-4-yl)glycerol 3-phosphate. N-(5'-Phospho-D-1'-ribulosylformimino)-5-amino-1-(5''-phospho-D-ribosyl)-4-imidazolecarboxamide + L-Glutamine <=> D-erythro-1-(Imidazol-4-yl)glycerol 3-phosphate + 1-(5'-Phosphoribosyl)-5-amino-4-imidazolecarboxamide + L-Glutamate (R04558, EC 4.3.2.10). Catalysed by imidazole glycerol-phosphate synthase subunit HisF: OEM_29450; imidazole glycerol-phosphate synthase subunit HisH: OEM_29480.
6) D-erythro-1-(Imidazol-4-yl)glycerol 3-phosphate => 3-(Imidazol-4-yl)-2-oxopropyl phosphate. D-erythro-1-(Imidazol-4-yl)glycerol 3-phosphate <=> 3-(Imidazol-4-yl)-2-oxopropyl phosphate + H2O (R03457, EC 4.2.1.19). Catalysed by imidazoleglycerol-phosphate dehydratase: OEM_29490.
7) 3-(Imidazol-4-yl)-2-oxopropyl phosphate <=> L-Histidinol phosphate. L-Histidinol phosphate + 2-Oxoglutarate <=> 3-(Imidazol-4-yl)-2-oxopropyl phosphate + L-Glutamate (R03243, EC 2.6.1.9). Catalysed by histidinol-phosphate aminotransferase: OEM_02660, OEM_19840, OEM_29500, OEM_43350.
8) L-Histidinol phosphate => L-Histidinol. L-Histidinol phosphate + H2O <=> L-Histidinol + Orthophosphate (R03013, EC 3.1.3.15). Catalysed by histidinol-phosphatase: OEM_39230.
9) L-Histidinol => L-Histidinal. L-Histidinol + NAD+ <=> L-Histidinal + NADH + H+ (R03012, EC 1.1.1.23). Catalysed by histidinol dehydrogenase: OEM_29510.
10) L-Histidinal => L-Histidine. L-Histidinal + H2O + NAD+ <=> L-Histidine + NADH + H+ (R01163, EC 1.1.1.23). Catalysed by histidinol dehydrogenase: OEM_29510.

## Ergothioneine biosynthesis, bacteria, histidine => ergothioneine (module M01062, complete in this genome)
1) L-Glutamate + L-Cysteine => gamma-L-Glutamyl-L-cysteine. ATP + L-Glutamate + L-Cysteine <=> ADP + Orthophosphate + gamma-L-Glutamyl-L-cysteine (R00894, EC 6.3.2.2). Catalysed by glutamate---cysteine ligase: OEM_03640.
2) New starting compound: L-Histidine => Hercynine. L-Histidine + 3 S-Adenosyl-L-methionine + H+ <=> Hercynine + 3 S-Adenosyl-L-homocysteine (R01169, EC 2.1.1.44). Catalysed by L-histidine Nalpha-methyltransferase: OEM_03670.
3) gamma-L-Glutamyl-L-cysteine + Hercynine => gamma-L-Glutamyl-S-(hercyn-2-yl)-L-cysteine S-oxide. Hercynine + gamma-L-Glutamyl-L-cysteine + Oxygen <=> gamma-L-Glutamyl-S-(hercyn-2-yl)-L-cysteine S-oxide + H2O (R11013, EC 1.14.99.50). Catalysed by gamma-glutamyl hercynylcysteine S-oxide synthase: OEM_03650.
4) gamma-L-Glutamyl-S-(hercyn-2-yl)-L-cysteine S-oxide => S-(Hercyn-2-yl)-L-cysteine S-oxide. gamma-L-Glutamyl-S-(hercyn-2-yl)-L-cysteine S-oxide + H2O <=> S-(Hercyn-2-yl)-L-cysteine S-oxide + L-Glutamate (R11021, EC 3.5.1.118). Catalysed by gamma-glutamyl hercynylcysteine S-oxide hydrolase: OEM_03660.
5) S-(Hercyn-2-yl)-L-cysteine S-oxide => Ergothioneine. S-(Hercyn-2-yl)-L-cysteine S-oxide + Reduced acceptor <=> Ergothioneine + Pyruvate + Ammonia + Acceptor (R11023, EC 4.4.1.36). Catalysed by hercynylcysteine S-oxide lyase: OEM_03680.

## Further reactions
- Imidazole-4-acetaldehyde => Imidazole-4-acetate. Imidazole-4-acetaldehyde + NAD+ + H2O <=> Imidazole-4-acetate + NADH + H+ (R04065, EC 1.2.1.3). Catalysed by aldehyde dehydrogenase (NAD+): OEM_48810, OEM_49910, OEM_50510, OEM_06140, OEM_16600, OEM_08170, OEM_11970, OEM_12640, OEM_16940, OEM_34260, OEM_27130, OEM_15090.
- N-Methylhistamine => Methylimidazole acetaldehyde. N-Methylhistamine + H2O + Oxygen <=> Methylimidazole acetaldehyde + Ammonia + Hydrogen peroxide (R04674, EC 1.4.3.4). Catalysed by monoamine oxidase: OEM_09290, OEM_11760, OEM_39620.

## Modules complete in this genome
- Histidine biosynthesis, PRPP => histidine (M00026)
- Ergothioneine biosynthesis, bacteria, histidine => ergothioneine (M01062)
